Phenylalanine metabolism in Helicobacter pylori SouthAfrica7
Subsystem of AGORA2 Helicobacter pylori SouthAfrica7, a genome-scale metabolic model of Helicobacter pylori SouthAfrica7, version 2.01. It holds 10 reactions and 12 genes.
Reactions are grouped by the subsystem they have in other AGORA2 strains.

1. 3-deoxy-D-arabino-heptulosonate 7-phosphate synthetase (DDPA), EC 4.1.2.15
   D-Erythrose 4-phosphate + H2O + Phosphoenolpyruvate -> 2-Dehydro-3-deoxy-D-arabino-heptonate 7-phosphate + phosphate  (cytoplasm)
   Genes: unknown gene and HPSA_RS00670 and unknown gene
   MetaNetX MNXR1486

2. 3-dehydroquinate synthase (DHQS), EC 4.2.3.4
   2-Dehydro-3-deoxy-D-arabino-heptonate 7-phosphate -> 3-Dehydroquinate + phosphate  (cytoplasm)
   Genes: WP_001206961.1 or HPSA_RS01410
   MetaNetX MNXR1594

3. 3-dehydroquinate dehydratase, irreversible (DHQTi), EC 4.2.1.10
   3-Dehydroquinate -> 3-Dehydroshikimate + H2O  (cytoplasm)
   Genes: HPSA_RS02015 or aroQ
   MetaNetX MNXR55233

4. shikimate dehydrogenase (SHK3Dr), EC 1.1.1.25
   3-Dehydroshikimate + H+ + NADPH <-> NADP+ + Shikimate  (cytoplasm)
   Genes: HPSA_RS05960 or WP_000054091.1
   MetaNetX MNXR55917

5. shikimate kinase (SHKK), EC 2.7.1.71
   ATP + Shikimate -> ADP + H+ + Shikimate 5-phosphate  (cytoplasm)
   Genes: 907239.3.156_1.peg
   MetaNetX MNXR4842

6. 3-phosphoshikimate 1-carboxyvinyltransferase (PSCVT), EC 2.5.1.19
   Phosphoenolpyruvate + Shikimate 5-phosphate <-> 5-O-(1-Carboxyvinyl)-3-phosphoshikimate + phosphate  (cytoplasm)
   Genes: 907239.3.1034_6.peg
   MetaNetX MNXR4464

7. chorismate synthase (CHORS), EC 4.2.3.5
   5-O-(1-Carboxyvinyl)-3-phosphoshikimate -> chorismate + phosphate  (cytoplasm)
   Genes: 907239.3.643_9.peg
   MetaNetX MNXR1160

8. chorismate mutase (CHORM), EC 5.4.99.5
   chorismate -> Prephenate  (cytoplasm)
   Genes: 907239.3.295_10.peg or 907239.3.651_10_21.peg
   MetaNetX MNXR1159

9. L-arogenate:2-oxoglutarate aminotransferase (LARGNAT), EC 2.6.1.57
   L-Arogenate + Oxaloacetate <-> L-aspartate + Prephenate  (cytoplasm)
   Genes: 907239.3.651_10_21.peg
   MetaNetX MNXR8691

10. Phenylalanine Transaminase (PHETA1), EC 2.6.1.1, 2.6.1.42, 2.6.1.5, 2.6.1.57, 2.6.1.58, 2.6.1.9
   2-Oxoglutarate + L-phenylalanine <-> L-glutamate + keto-phenylpyruvate  (cytoplasm)
   Genes: 907239.3.651_10_21.peg
   Rhea 25155; KEGG R00694; MetaNetX MNXR102631

Genes: 907239.3.295_10.peg, 907239.3.651_10_21.peg, 907239.3.643_9.peg, HPSA_RS00670, WP_001206961.1, HPSA_RS01410, HPSA_RS02015, aroQ, 907239.3.1034_6.peg, HPSA_RS05960, WP_000054091.1, 907239.3.156_1.peg